A KEGG organism pathway
Organism: Hemicordylus capensis (graceful crag lizard) (Eukaryotes > Animals > Reptiles > Squamata) (part 2 of 3)
Derived from the reference map by orthology, which does not show that the pathway is active here.

## Further reactions
- Pyruvate <=> Phosphoenolpyruvate. ATP + Pyruvate <=> ADP + Phosphoenolpyruvate (R00200, EC 2.7.1.40). Catalysed by pyruvate kinase: PKM (128334817); pyruvate kinase isozymes R/L: PKLR (128337174).
- Pyruvate <=> Acetyl-CoA. Pyruvate + CoA + NAD+ <=> Acetyl-CoA + CO2 + NADH + H+ (R00209, EC 1.2.1.104). Catalysed by pyruvate dehydrogenase E1 component subunit alpha: PDHA1 (128352416); pyruvate dehydrogenase E1 component subunit beta: PDHB (128341755); dihydrolipoyl dehydrogenase: DLD; pyruvate dehydrogenase E2 component (dihydrolipoyllysine-residue acetyltransferase): DLAT (128333615).
- Oxaloacetate <=> Phosphoenolpyruvate. GTP + Oxaloacetate <=> GDP + Phosphoenolpyruvate + CO2 (R00431, EC 4.1.1.32). Catalysed by phosphoenolpyruvate carboxykinase (GTP): PCK1 (128322723), PCK2 (128330381).
- Oxaloacetate <=> Phosphoenolpyruvate. ITP + Oxaloacetate <=> IDP + Phosphoenolpyruvate + CO2 (R00726, EC 4.1.1.32). Catalysed by phosphoenolpyruvate carboxykinase (GTP): PCK1, PCK2.
- Sinapyl alcohol <=> Syringyl lignin (R03919, EC 1.11.1.7). Catalysed by peroxiredoxin 6: PRDX6 (128322546).
- 3,4-Dihydroxy-L-phenylalanine <=> Dopamine. 3,4-Dihydroxy-L-phenylalanine <=> Dopamine + CO2 (R02080, EC 4.1.1.28). Catalysed by aromatic-L-amino-acid/L-tryptophan decarboxylase: DDC.
- Dopamine <=> 3,4-Dihydroxyphenylacetaldehyde. Dopamine + H2O + Oxygen <=> 3,4-Dihydroxyphenylacetaldehyde + Ammonia + Hydrogen peroxide (R04300, EC 1.4.3.21, 1.4.3.4). Catalysed by monoamine oxidase: 128350393, 128350419; primary-amine oxidase: 128329249, 128329250, 128330710, 128331323, 128350614, 128350616, 128350617, 128350618, 128350619.
- L-Tyrosine <=> 3-(4-Hydroxyphenyl)pyruvate. L-Tyrosine + H2O + Oxygen <=> 3-(4-Hydroxyphenyl)pyruvate + Ammonia + Hydrogen peroxide (R00729, EC 1.4.3.2). Catalysed by L-amino-acid oxidase: 128343970, 128343971, 128343972, 128343973, 128344479.
- L-Tyrosine <=> 3,4-Dihydroxy-L-phenylalanine. L-Tyrosine + Oxygen <=> 3,4-Dihydroxy-L-phenylalanine + H2O (R00731, EC 1.14.18.1). Catalysed by tyrosinase: TYR (128349049).
- L-Tyrosine <=> 3-(4-Hydroxyphenyl)pyruvate. L-Tyrosine + 2-Oxoglutarate <=> 3-(4-Hydroxyphenyl)pyruvate + L-Glutamate (R00734, EC 2.6.1.1, 2.6.1.5). Catalysed by tyrosine aminotransferase: TAT; aspartate aminotransferase, cytoplasmic: GOT1L1, GOT1; aspartate aminotransferase, mitochondrial: GOT2.
- L-Tyrosine <=> Tyramine. L-Tyrosine <=> Tyramine + CO2 (R00736, EC 4.1.1.28). Catalysed by aromatic-L-amino-acid/L-tryptophan decarboxylase: DDC.
- Tyramine <=> Dopamine. Tyramine + Oxygen + NADH + H+ <=> Dopamine + NAD+ + H2O (R02383, EC 1.14.18.1). Catalysed by tyrosinase: TYR.
- L-Tyrosine <=> 3,4-Dihydroxy-L-phenylalanine. L-Tyrosine + Tetrahydrobiopterin + Oxygen <=> 3,4-Dihydroxy-L-phenylalanine + 4a-Hydroxytetrahydrobiopterin (R07212, EC 1.14.16.2). Catalysed by tyrosine 3-monooxygenase: 128327450, TH (128340985).
- Coniferyl alcohol <=> Guaiacyl lignin (R02596, EC 1.11.1.7). Catalysed by peroxiredoxin 6: PRDX6.
- 4-Coumaryl alcohol <=> p-Hydroxyphenyl lignin (R04007, EC 1.11.1.7). Catalysed by peroxiredoxin 6: PRDX6.
- Dimethylallyl diphosphate <=> tRNA containing 6-isopentenyladenosine. Dimethylallyl diphosphate + tRNA adenine <=> Diphosphate + tRNA containing 6-isopentenyladenosine (R01122, EC 2.5.1.75). Catalysed by tRNA dimethylallyltransferase: TRIT1 (128343107).
- Menaquinone <=> Menaquinol. Menaquinone + H+ + NADH <=> Menaquinol + NAD+ (R02964, EC 1.6.5.2). Catalysed by NAD(P)H dehydrogenase (quinone): NQO1 (128334179).
- Menaquinol <=> 2,3-Epoxymenaquinone. 2,3-Epoxymenaquinone + Gla protein + H2O <=> Menaquinol + Gla protein precursor + CO2 + Oxygen (R09991, EC 4.1.1.90). Catalysed by vitamin K-dependent gamma-carboxylase: GGCX (128333841).
- Menaquinone <=> 2,3-Epoxymenaquinone. 2,3-Epoxymenaquinone + Dithiothreitol <=> Menaquinone + Oxidized dithiothreitol + H2O (R09992, EC 1.17.4.4). Catalysed by vitamin-K-epoxide reductase (warfarin-sensitive): VKORC1 (128328742), 128335924, 128336209.
- Phylloquinol <=> Phylloquinone. Phylloquinone + NADH + H+ <=> Phylloquinol + NAD+ (R03816, EC 1.6.5.2). Catalysed by NAD(P)H dehydrogenase (quinone): NQO1.
- Phylloquinone <=> Vitamin K1 epoxide. Phylloquinone + Oxidized dithiothreitol + H2O <=> Vitamin K1 epoxide + Dithiothreitol (R03511, EC 1.17.4.4). Catalysed by vitamin-K-epoxide reductase (warfarin-sensitive): VKORC1, 128335924, 128336209.
- Phylloquinol <=> Vitamin K1 epoxide. Gla protein + Vitamin K1 epoxide + H2O <=> Gla protein precursor + Phylloquinol + CO2 + Oxygen (R05144, EC 4.1.1.90). Catalysed by vitamin K-dependent gamma-carboxylase: GGCX.
- L-Histidine <=> Histamine. L-Histidine <=> Histamine + CO2 (R01167, EC 4.1.1.22). Catalysed by histidine decarboxylase: HDC (128334987).
- 2-Oxoglutarate <=> Succinyl-CoA. 2-Oxoglutarate + CoA + NAD+ <=> Succinyl-CoA + CO2 + NADH + H+ (R08549, EC 1.2.1.105). Catalysed by 2-oxoglutarate dehydrogenase E1 component: OGDH (128333662), OGDHL (128349457); dihydrolipoyl dehydrogenase: DLD; 2-oxoglutarate dehydrogenase E2 component (dihydrolipoamide succinyltransferase): DLST (128351512).
- L-Glutamate <=> L-Glutamyl 5-phosphate. ATP + L-Glutamate <=> ADP + L-Glutamyl 5-phosphate (R00239, EC 2.7.2.11). Catalysed by delta-1-pyrroline-5-carboxylate synthetase: ALDH18A1 (128349423).
- Uroporphyrinogen I <=> Coproporphyrinogen I. Uroporphyrinogen I <=> Coproporphyrinogen I + 4 CO2 (R04972, EC 4.1.1.37). Catalysed by uroporphyrinogen decarboxylase: UROD.
- Coproporphyrinogen III <=> Coproporphyrin III. Coproporphyrinogen III + 3 Oxygen <=> Coproporphyrin III + 3 Hydrogen peroxide (R04178, EC 1.3.3.15). Catalysed by protoporphyrinogen/coproporphyrinogen III oxidase: PPOX.
- Heme <=> Biliverdin. Heme + 3 [Reduced NADPH---hemoprotein reductase] + 3 Oxygen <=> Biliverdin + CO + Fe2+ + 3 [Oxidized NADPH---hemoprotein reductase] + 3 H2O (R00311, EC 1.14.14.18). Catalysed by heme oxygenase 1: HMOX1 (128325770); heme oxygenase 2: HMOX2 (128336852).
- Heme <=> Heme O. Heme + H2O + trans,trans-Farnesyl diphosphate <=> Heme O + Diphosphate (R07411, EC 2.5.1.141). Catalysed by heme o synthase: 128346871.
- Heme O <=> Heme A. Heme O + H2O + 2 Acceptor <=> Heme A + 2 Reduced acceptor (R07412, EC 1.17.99.9). Catalysed by heme a synthase: COX15 (128350918).
- 3-Phospho-D-glycerate <=> 3-Phospho-D-glyceroyl phosphate. ATP + 3-Phospho-D-glycerate <=> ADP + 3-Phospho-D-glyceroyl phosphate (R01512, EC 2.7.2.3). Catalysed by phosphoglycerate kinase: PGK1 (128335632).
- 3-Phospho-D-glycerate <=> 3-Phosphonooxypyruvate. 3-Phospho-D-glycerate + NAD+ <=> 3-Phosphonooxypyruvate + NADH + H+ (R01513, EC 1.1.1.95). Catalysed by D-3-phosphoglycerate dehydrogenase / 2-oxoglutarate reductase: PHGDH (128323960).
- L-Serine <=> Pyruvate. L-Serine <=> Pyruvate + Ammonia (R00220, EC 4.3.1.17, 4.3.1.19). Catalysed by threonine dehydratase: 128352294; L-serine/L-threonine ammonia-lyase: 128337804, SDSL (128338219).
- L-Serine <=> O-Phospho-L-serine. O-Phospho-L-serine + H2O <=> L-Serine + Orthophosphate (R00582, EC 3.1.3.3). Catalysed by phosphoserine phosphatase: PSPH (128336190).
- O-Phospho-L-serine <=> 3-Phosphonooxypyruvate. O-Phospho-L-serine + 2-Oxoglutarate <=> 3-Phosphonooxypyruvate + L-Glutamate (R04173, EC 2.6.1.52). Catalysed by phosphoserine aminotransferase: PSAT1 (128346321).
- L-Serine <=> L-Cysteine. L-Serine + Hydrogen sulfide <=> L-Cysteine + H2O (R00891, EC 4.2.1.22). Catalysed by cystathionine beta-synthase: 128350720, 128351005.
- L-Serine <=> L-Cystathionine. L-Serine + L-Homocysteine <=> L-Cystathionine + H2O (R01290, EC 4.2.1.22). Catalysed by cystathionine beta-synthase: 128350720, 128351005.
- L-Cystathionine <=> L-Cysteine. L-Cystathionine + H2O <=> L-Cysteine + Ammonia + 2-Oxobutanoate (R01001, EC 4.4.1.1). Catalysed by cystathionine gamma-lyase: CTH (128323084).
- L-Cystathionine <=> L-Homocysteine. L-Cystathionine + H2O <=> L-Homocysteine + Ammonia + Pyruvate (R01286, EC 4.4.1.13). Catalysed by kynurenine---oxoglutarate transaminase / cysteine-S-conjugate beta-lyase / glutamine---phenylpyruvate transaminase: KYAT3 (128323456), KYAT1 (128339040).
- L-Homocysteine <=> L-Methionine. 5-Methyltetrahydrofolate + L-Homocysteine <=> Tetrahydrofolate + L-Methionine (R00946, EC 2.1.1.13). Catalysed by 5-methyltetrahydrofolate--homocysteine methyltransferase: MTR (128346652).
- 2-Oxo-5-methylthiopentanoic acid <=> Homomethionine. 2-Oxo-5-methylthiopentanoic acid + L-Amino acid <=> Homomethionine + 2-Oxo acid (R08622, EC 2.6.1.-). Catalysed by branched-chain amino acid aminotransferase: BCAT1, 128329906.
- L-Homocysteine <=> L-Methionine. Betaine + L-Homocysteine <=> N,N-Dimethylglycine + L-Methionine (R02821, EC 2.1.1.5). Catalysed by betaine-homocysteine S-methyltransferase: 128344708.
- D-Glycerate <=> 2-Phospho-D-glycerate. D-Glycerate + ATP <=> 2-Phospho-D-glycerate + ADP (R08572, EC 2.7.1.165). Catalysed by glycerate 2-kinase: GLYCTK (128342454).
- 2-Phospho-D-glycerate <=> Phosphoenolpyruvate. 2-Phospho-D-glycerate <=> Phosphoenolpyruvate + H2O (R00658, EC 4.2.1.11). Catalysed by enolase 1/2/3: ENO3 (128329053), ENO1 (128338409), ENO2 (128342824); enolase 4: ENO4 (128349348).
- 2-Phospho-D-glycerate <=> 3-Phospho-D-glycerate (R01518, EC 5.4.2.11). Catalysed by 2,3-bisphosphoglycerate-dependent phosphoglycerate mutase: PGAM2 (128333987), PGAM1 (128352169); bisphosphoglycerate/phosphoglycerate mutase: BPGM (128327076).
- Ammonia <=> L-Glutamine. L-Glutamine + H2O <=> L-Glutamate + Ammonia (R00256, EC 3.5.1.2, 6.3.5.5). Catalysed by glutaminase: GLS (128335388), GLS2 (128346318); carbamoyl-phosphate synthase / aspartate carbamoyltransferase / dihydroorotase: CAD.
- L-Proline <=> (S)-1-Pyrroline-5-carboxylate. L-Proline + NAD+ <=> (S)-1-Pyrroline-5-carboxylate + NADH + H+ (R01248, EC 1.5.1.2). Catalysed by pyrroline-5-carboxylate reductase: PYCR3 (128323076), PYCR1 (128344421).
- L-Proline <=> (S)-1-Pyrroline-5-carboxylate. L-Proline + NADP+ <=> (S)-1-Pyrroline-5-carboxylate + NADPH + H+ (R01251, EC 1.5.1.2). Catalysed by pyrroline-5-carboxylate reductase: PYCR3, PYCR1.
- L-Proline <=> (S)-1-Pyrroline-5-carboxylate. L-Proline + Quinone <=> (S)-1-Pyrroline-5-carboxylate + Hydroquinone (R01253, EC 1.5.5.2). Catalysed by proline dehydrogenase: PRODH (128337977).
- ATP + Glycerol <=> ADP + sn-Glycerol 3-phosphate (R00847, EC 2.7.1.30). Catalysed by glycerol kinase: 128337313, GK (128350813).
- ATP + Glycerone <=> ADP + Glycerone phosphate (R01011, EC 2.7.1.29). Catalysed by triose/dihydroxyacetone kinase / FAD-AMP lyase (cyclizing): TKFC (128339550).
- ADP <=> ATP. ATP + H2O <=> ADP + Orthophosphate (R00086, EC 3.6.1.15, 3.6.1.5, 3.6.1.-). Catalysed by adenosinetriphosphatase: ENTPD2 (128338841); apyrase: ENTPD3 (128331829), ENTPD8 (128338928), ENTPD1 (128352366); nucleoside-triphosphatase: NTPCR (128346201).
- ATP + 1-Acylglycerol <=> ADP + 1-Acyl-sn-glycerol 3-phosphate (R02757, EC 2.7.1.94). Catalysed by acylglycerol kinase: AGK (128326899).
- Links 1-Acylglycerol and Glycerol. 1-Acylglycerol + H2O <=> Glycerol + Fatty acid (R01351, EC 3.1.1.23). Catalysed by acylglycerol lipase: MGLL (128343545); abhydrolase domain-containing protein 16A: ABHD16A (128347405).
- Links Glycerol and D-Glyceraldehyde. Glycerol + NAD+ <=> D-Glyceraldehyde + NADH + H+ (R01036, EC 1.1.1.21). Catalysed by aldehyde reductase: 128325904, 128327270, 128328354.
- Links D-Glyceraldehyde and D-Glycerate. D-Glyceraldehyde + NAD+ + H2O <=> D-Glycerate + NADH + H+ (R01752, EC 1.2.1.3). Catalysed by aldehyde dehydrogenase (NAD+): ALDH16A1, ALDH3A2, ALDH2; aldehyde dehydrogenase family 9 member A1: ALDH9A1; aldehyde dehydrogenase family 7 member A1: ALDH7A1.
- Links Glycerol and Triacylglycerol. Glycerol + Fatty acid <=> Triacylglycerol (R01350, EC 3.1.1.34). Catalysed by lipoprotein lipase: LPL (128345039).
- Links Triacylglycerol and 1,2-Diacyl-sn-glycerol. Triacylglycerol + H2O <=> 1,2-Diacyl-sn-glycerol + Fatty acid (R02250, EC 3.1.1.3). Catalysed by pancreatic triacylglycerol lipase: 128350748; pancreatic lipase-related protein 3: 128352213; patatin-like phospholipase domain-containing protein 2: 128326292, PNPLA2 (128340468); hepatic triacylglycerol lipase: LIPC (128335162); endothelial lipase: LIPG (128344855).
- 1,2-Diacyl-sn-glycerol <=> Phosphatidate. Phosphatidate + H2O <=> 1,2-Diacyl-sn-glycerol + Orthophosphate (R02239, EC 3.1.3.4). Catalysed by phospholipid phosphatase: PLPP3 (128324627), PLPP1 (128341743), PLPP2 (128341839), 128346256; phosphatidate phosphatase LPIN: LPIN2 (128322308), LPIN3 (128325334), LPIN1 (128340481); diacylglycerol diphosphate phosphatase / phosphatidate phosphatase: PLPP5 (128333570), PLPP4 (128351065).
- Phosphatidylserine <=> Phosphatidylethanolamine. Phosphatidylserine <=> Phosphatidylethanolamine + CO2 (R02055, EC 4.1.1.65). Catalysed by phosphatidylserine decarboxylase: PISD (128337904).
- Phosphatidylethanolamine <=> Phosphatidate. Phosphatidylethanolamine + H2O <=> Ethanolamine + Phosphatidate (R02051, EC 3.1.4.4). Catalysed by phospholipase D1/2: PLD2 (128329042), PLD1 (128350127); phospholipase D3/4: PLD4 (128329105), PLD3 (128333330), 128337198.
- Phosphatidate <=> CDP-diacylglycerol. CTP + Phosphatidate <=> Diphosphate + CDP-diacylglycerol (R01799, EC 2.7.7.41). Catalysed by phosphatidate cytidylyltransferase: CDS1 (128327232), CDS2 (128333598).
- Phosphatidylcholine <=> Phosphatidate. Phosphatidylcholine + H2O <=> Phosphatidate + Choline (R01310, EC 3.1.4.4). Catalysed by phospholipase D1/2: PLD2, PLD1; phospholipase D3/4: PLD4, PLD3, 128337198.
- Phosphatidate <=> 1-Acyl-sn-glycerol 3-phosphate. Phosphatidate + CoA <=> 1-Acyl-sn-glycerol 3-phosphate + Acyl-CoA (R02241, EC 2.3.1.51). Catalysed by lysophosphatidate acyltransferase: 128329411, AGPAT2 (128338895), AGPAT1 (128343124), 128346059; lysocardiolipin and lysophospholipid acyltransferase: LCLAT1 (128349792); lysophospholipid acyltransferase 1/2: MBOAT1 (128322824), MBOAT2 (128340536); lysophosphatidic acid acyltransferase / lysophosphatidylinositol acyltransferase: AGPAT4 (128344611), AGPAT3 (128350250); lysophosphatidiate acyltransferase: AGPAT5 (128340747).
- 1,2-Diacyl-sn-glycerol <=> Phosphatidate. ATP + 1,2-Diacyl-sn-glycerol <=> ADP + Phosphatidate (R02240, EC 2.7.1.107). Catalysed by diacylglycerol kinase (ATP): DGKI (128326125), DGKB (128329949), 128335414, DGKQ (128342759), DGKE (128345264), DGKA (128346466), DGKZ (128349389), DGKG (128350321), DGKH (128350731), DGKD (128351236).
- Links Triacylglycerol and 1,2-Diacyl-sn-glycerol. Triacylglycerol + CoA <=> 1,2-Diacyl-sn-glycerol + Acyl-CoA (R02251, EC 2.3.1.20). Catalysed by diacylglycerol O-acyltransferase 1: DGAT1 (128324766); diacylglycerol O-acyltransferase 2: 128335668, DGAT2 (128349993); 2-acylglycerol O-acyltransferase 3: MOGAT3 (128331920).
- Phosphatidylcholine <=> (9Z,12Z,15Z)-Octadecatrienoic acid. Phosphatidylcholine + H2O <=> 1-Acyl-sn-glycero-3-phosphocholine + (9Z,12Z,15Z)-Octadecatrienoic acid (R07859, EC 3.1.1.4). Catalysed by secretory phospholipase A2: PLA2G12A (128327182), 128334466, PROCA1 (128336168), PLA2G10 (128336791), PLA2G3 (128338027), PLA2G1B (128338040), 128338077, 128338584, 128338610, 128338611, 128338613, 128338730, 128349506, PLA2G12B (128350940); phospholipase B1, membrane-associated: PLB1 (128349645); cytosolic phospholipase A2: PLA2G4A (128324003), 128328891, 128328892, 128331637, PLA2G4F (128332070), 128335058, 128339324, 128339361, 128339410, 128340804, 128340805, 128340806, 128352414, 128352626; HRAS-like suppressor 3: 128336977, 128337061, 128337424, 128346989.
- Phosphatidylcholine <=> (9Z,12Z,15Z)-Octadecatrienoic acid. Phosphatidylcholine + H2O <=> 2-Acyl-sn-glycero-3-phosphocholine + (9Z,12Z,15Z)-Octadecatrienoic acid (R07860, EC 3.1.1.32). Catalysed by HRAS-like suppressor 3: 128336977, 128337061, 128337424, 128346989.
- Phosphatidylethanolamine <=> 1,2-Diacyl-sn-glycerol. Phosphatidylethanolamine + H2O <=> 1,2-Diacyl-sn-glycerol + Ethanolamine phosphate (R02052, EC 3.1.4.62). Catalysed by sphingomyelin synthase / ceramide phosphoethanolamine synthase / phosphatidylethanolamine phospholipase C: SGMS2 (128328310), 128347354, SGMS1 (128350804); ceramide phosphoethanolamine synthase / phosphatidylethanolamine phospholipase C: SAMD8 (128350683).
- Phosphatidylethanolamine <=> Phosphatidyl-N-methylethanolamine. S-Adenosyl-L-methionine + Phosphatidylethanolamine <=> S-Adenosyl-L-homocysteine + Phosphatidyl-N-methylethanolamine (R02056, EC 2.1.1.17). Catalysed by phosphatidylethanolamine/phosphatidyl-N-methylethanolamine N-methyltransferase: PEMT (128336360).
- Phosphatidyl-N-methylethanolamine <=> Phosphatidyl-N-dimethylethanolamine. S-Adenosyl-L-methionine + Phosphatidyl-N-methylethanolamine <=> S-Adenosyl-L-homocysteine + Phosphatidyl-N-dimethylethanolamine (R03424, EC 2.1.1.71). Catalysed by phosphatidylethanolamine/phosphatidyl-N-methylethanolamine N-methyltransferase: PEMT.
- Phosphatidyl-N-dimethylethanolamine <=> Phosphatidylcholine. S-Adenosyl-L-methionine + Phosphatidyl-N-dimethylethanolamine <=> S-Adenosyl-L-homocysteine + Phosphatidylcholine (R01320, EC 2.1.1.71). Catalysed by phosphatidylethanolamine/phosphatidyl-N-methylethanolamine N-methyltransferase: PEMT.
- Phosphatidylethanolamine <=> 1,2-Diacyl-sn-glycerol. CDP-ethanolamine + 1,2-Diacyl-sn-glycerol <=> CMP + Phosphatidylethanolamine (R02057, EC 2.7.8.1). Catalysed by ethanolaminephosphotransferase: SELENOI (128325144), 128325234; choline/ethanolamine phosphotransferase: CEPT1 (128322317).
- Phosphatidylserine <=> Phosphatidylethanolamine. Phosphatidylethanolamine + L-Serine <=> Phosphatidylserine + Ethanolamine (R07376, EC 2.7.8.29). Catalysed by phosphatidylserine synthase 2: PTDSS2 (128331850).
- ADP <=> ATP. ATP + NDP <=> ADP + Nucleoside triphosphate (R00331, EC 2.7.4.6). Catalysed by nucleoside-diphosphate kinase: NME6 (128326161), NME3 (128336415), NME4 (128336855), 128342890, NME1 (128342891), NME7 (128351094); adenylate/nucleoside-diphosphate kinase: AK9 (128346252).
- L-Ornithine <=> L-Glutamate 5-semialdehyde. L-Ornithine + 2-Oxoglutarate <=> L-Glutamate 5-semialdehyde + L-Glutamate (R00667, EC 2.6.1.13). Catalysed by ornithine--oxo-acid transaminase: OAT (128350706).
- L-Glutamate 5-semialdehyde <=> L-Glutamyl 5-phosphate. L-Glutamate 5-semialdehyde + Orthophosphate + NADP+ <=> L-Glutamyl 5-phosphate + NADPH + H+ (R03313, EC 1.2.1.41). Catalysed by delta-1-pyrroline-5-carboxylate synthetase: ALDH18A1.
- L-Ornithine <=> Putrescine. L-Ornithine <=> Putrescine + CO2 (R00670, EC 4.1.1.17). Catalysed by ornithine decarboxylase: ODC1 (128340497).
- N-Methylputrescine <=> 1-Methylpyrrolinium. N-Methylputrescine + Oxygen + H+ <=> 1-Methylpyrrolinium + Hydrogen peroxide + Ammonia (R04027, EC 1.4.3.21). Catalysed by primary-amine oxidase: 128329249, 128329250, 128330710, 128331323, 128350614, 128350616, 128350617, 128350618, 128350619.
- S-Adenosylmethioninamine + Putrescine <=> Spermidine. S-Adenosylmethioninamine + Putrescine <=> 5'-Methylthioadenosine + Spermidine (R01920, EC 2.5.1.16). Catalysed by spermidine synthase: SRM (128338714).
- sn-Glycerol 3-phosphate <=> Glycerone phosphate. sn-Glycerol 3-phosphate + NAD+ <=> Glycerone phosphate + NADH + H+ (R00842, EC 1.1.1.8). Catalysed by glycerol-3-phosphate dehydrogenase (NAD+): 128323720, GPD1L (128329296), GPD1 (128347146).
- sn-Glycerol 3-phosphate <=> Glycerone phosphate. sn-Glycerol 3-phosphate + FAD <=> Glycerone phosphate + FADH2 (R00848, EC 1.1.5.3). Catalysed by glycerol-3-phosphate dehydrogenase: GPD2 (128339401).
- sn-Glycerol 3-phosphate <=> 1-Acyl-sn-glycerol 3-phosphate. sn-Glycerol 3-phosphate + Acyl-CoA <=> 1-Acyl-sn-glycerol 3-phosphate + CoA (R00851, EC 2.3.1.15). Catalysed by glycerol-3-phosphate O-acyltransferase 1/2: GPAT2 (128333724), GPAM (128349551); glycerol-3-phosphate O-acyltransferase 3/4: 128327475, 128327920, GPAT4 (128333921).
- D-Ribulose 5-phosphate <=> D-Xylulose 5-phosphate (R01529, EC 5.1.3.1). Catalysed by ribulose-phosphate 3-epimerase: 128339461, 128339527.
- 4-Hydroxy-3-polyprenylbenzoate <=> 3,4-Dihydroxy-5-polyprenylbenzoate. 4-Hydroxy-3-polyprenylbenzoate + 2 Reduced [2Fe-2S] ferredoxin + Oxygen + 2 H+ <=> 3,4-Dihydroxy-5-polyprenylbenzoate + 2 Oxidized [2Fe-2S] ferredoxin + H2O (R08770, EC 1.14.15.45). Catalysed by 4-hydroxy-3-polyprenylbenzoate 5-hydroxylase / 2-methoxy-6-polyprenylphenol 4-hydroxylase: COQ6 (128330706).
- 3,4-Dihydroxy-5-polyprenylbenzoate <=> 3-Methoxy-4-hydroxy-5-polyprenylbenzoate. 3,4-Dihydroxy-5-polyprenylbenzoate + S-Adenosyl-L-methionine <=> 3-Methoxy-4-hydroxy-5-polyprenylbenzoate + S-Adenosyl-L-homocysteine (R08771, EC 2.1.1.114). Catalysed by polyprenyldihydroxybenzoate methyltransferase / 3-demethylubiquinol 3-O-methyltransferase: COQ3 (128341313).
- 3-Methoxy-4-hydroxy-5-polyprenylbenzoate <=> 2-Polyprenyl-6-methoxyphenol. 3-Methoxy-4-hydroxy-5-polyprenylbenzoate <=> 2-Polyprenyl-6-methoxyphenol + CO2 (R08772, EC 4.1.1.130). Catalysed by 4-hydroxy-3-methoxy-5-polyprenylbenzoate decarboxylase: COQ4 (128339018).
- 2-Polyprenyl-6-methoxyphenol <=> 2-Polyprenyl-6-methoxy-1,4-benzoquinone. 2-Polyprenyl-6-methoxyphenol + Oxygen <=> 2-Polyprenyl-6-methoxy-1,4-benzoquinone + H2O (R08773, EC 1.14.13.-). Catalysed by 4-hydroxy-3-polyprenylbenzoate 5-hydroxylase / 2-methoxy-6-polyprenylphenol 4-hydroxylase: COQ6.
- 2-Polyprenyl-6-methoxy-1,4-benzoquinone <=> 2-Polyprenyl-3-methyl-6-methoxy-1,4-benzoquinone. 2-Polyprenyl-6-methoxy-1,4-benzoquinone + S-Adenosyl-L-methionine <=> 2-Polyprenyl-3-methyl-6-methoxy-1,4-benzoquinone + S-Adenosyl-L-homocysteine (R08774). Catalysed by 2-methoxy-6-polyprenyl-1,4-benzoquinol methylase: COQ5.
- 2-Polyprenyl-3-methyl-6-methoxy-1,4-benzoquinone <=> 2-Polyprenyl-3-methyl-5-hydroxy-6-methoxy-1,4-benzoquinone. 2-Polyprenyl-3-methyl-6-methoxy-1,4-benzoquinone + Reduced acceptor + Oxygen <=> 2-Polyprenyl-3-methyl-5-hydroxy-6-methoxy-1,4-benzoquinone + Acceptor + H2O (R08775, EC 1.14.13.-). Catalysed by 3-demethoxyubiquinol 3-hydroxylase: COQ7.
- 2-Polyprenyl-3-methyl-5-hydroxy-6-methoxy-1,4-benzoquinone <=> Ubiquinone. 2-Polyprenyl-3-methyl-5-hydroxy-6-methoxy-1,4-benzoquinone + S-Adenosyl-L-methionine <=> Ubiquinone + S-Adenosyl-L-homocysteine (R08781, EC 2.1.1.64). Catalysed by polyprenyldihydroxybenzoate methyltransferase / 3-demethylubiquinol 3-O-methyltransferase: COQ3.
- 2-Polyprenyl-3-methyl-6-methoxy-1,4-benzoquinone <=> 2-Polyprenyl-3-methyl-5-hydroxy-6-methoxy-1,4-benzoquinone. 2-Polyprenyl-3-methyl-6-methoxy-1,4-benzoquinone + NADH + Oxygen <=> 2-Polyprenyl-3-methyl-5-hydroxy-6-methoxy-1,4-benzoquinone + NAD+ + H2O (R13408, EC 1.14.13.253). Catalysed by 3-demethoxyubiquinone 3-hydroxylase (NADH): COQ7.
- D-Fructose 6-phosphate <=> D-Fructose 1,6-bisphosphate. ATP + D-Fructose 6-phosphate <=> ADP + D-Fructose 1,6-bisphosphate (R00756, EC 2.7.1.11). Catalysed by 6-phosphofructokinase 1: PFKP (128329527), PFKM (128342987), PFKL (128350866).
- D-Fructose 1,6-bisphosphate <=> Glycerone phosphate + D-Glyceraldehyde 3-phosphate (R01068, EC 4.1.2.13). Catalysed by fructose-bisphosphate aldolase, class I: ALDOA (128329182), ALDOC (128336091), ALDOB (128345567).
- D-Glyceraldehyde 3-phosphate <=> Glycerone phosphate (R01015, EC 5.3.1.1). Catalysed by triosephosphate isomerase (TIM): TPI1 (128342836).
- D-Glyceraldehyde 3-phosphate <=> 3-Phospho-D-glyceroyl phosphate. D-Glyceraldehyde 3-phosphate + Orthophosphate + NAD+ <=> 3-Phospho-D-glyceroyl phosphate + NADH + H+ (R01061, EC 1.2.1.12). Catalysed by glyceraldehyde 3-phosphate dehydrogenase (phosphorylating): GAPDH (128345912); glyceraldehyde-3-phosphate dehydrogenase (phosphorylating), spermatogenic: GAPDHS (128332788).
- D-Glyceraldehyde 3-phosphate + D-Fructose 6-phosphate <=> D-Erythrose 4-phosphate + D-Xylulose 5-phosphate. D-Fructose 6-phosphate + D-Glyceraldehyde 3-phosphate <=> D-Erythrose 4-phosphate + D-Xylulose 5-phosphate (R01067, EC 2.2.1.1). Catalysed by transketolase: TKTL1 (128342965), TKT (128344360).
- D-Glyceraldehyde 3-phosphate + Sedoheptulose 7-phosphate <=> D-Xylulose 5-phosphate + D-Ribose 5-phosphate. Sedoheptulose 7-phosphate + D-Glyceraldehyde 3-phosphate <=> D-Ribose 5-phosphate + D-Xylulose 5-phosphate (R01641, EC 2.2.1.1). Catalysed by transketolase: TKTL1, TKT.
- D-Ribose 5-phosphate <=> 5-Phospho-alpha-D-ribose 1-diphosphate. ATP + D-Ribose 5-phosphate <=> AMP + 5-Phospho-alpha-D-ribose 1-diphosphate (R01049, EC 2.7.6.1). Catalysed by ribose-phosphate pyrophosphokinase: PRPS1 (128335464), PRPS2 (128352113).
- D-Ribose 5-phosphate <=> D-Ribulose 5-phosphate (R01056, EC 5.3.1.6). Catalysed by ribose 5-phosphate isomerase A: RPIA (128329387).
- D-Glyceraldehyde 3-phosphate + Sedoheptulose 7-phosphate <=> D-Erythrose 4-phosphate + D-Fructose 6-phosphate. Sedoheptulose 7-phosphate + D-Glyceraldehyde 3-phosphate <=> D-Erythrose 4-phosphate + D-Fructose 6-phosphate (R08575, EC 2.2.1.2). Catalysed by transaldolase: TALDO1 (128337128).
- D-Fructose 6-phosphate <=> D-Fructose 1,6-bisphosphate. D-Fructose 1,6-bisphosphate + H2O <=> D-Fructose 6-phosphate + Orthophosphate (R00762, EC 3.1.3.11). Catalysed by fructose-1,6-bisphosphatase I: 128346374, 128348001.
- L-2-Aminoadipate <=> 2-Oxoadipate. L-2-Aminoadipate + 2-Oxoglutarate <=> 2-Oxoadipate + L-Glutamate (R01939, EC 2.6.1.39). Catalysed by kynurenine/2-aminoadipate aminotransferase: 128327223, AADAT (128328490).
- 2-Oxoadipate <=> Glutaryl-CoA. 2-Oxoadipate + CoA + NAD+ <=> Glutaryl-CoA + CO2 + NADH + H+ (R01933, EC 1.2.1.-). Catalysed by dihydrolipoyl dehydrogenase: DLD; 2-oxoglutarate dehydrogenase E2 component (dihydrolipoamide succinyltransferase): DLST; 2-oxoadipate dehydrogenase E1 component: DHTKD1 (128326498).

This pathway is Biosynthesis of secondary metabolites - Hemicordylus capensis (graceful crag lizard).
KEGG pathway hcg01110
